filtered-Reactions.tbl (DriesClose/Validation-PaRMMoSaHN): chorismate biosynthesis from 3-dehydroquinate
Organism: an organism or community that the file does not name
6 reactions and 5 genes.

1. ATP:shikimate 3-phosphotransferase, EC 2.7.1.71
   ATP + Shikimate -> H+ + ADP + 3-phosphoshikimate  (cytosol)
   Genes: EABAIN_09515

2. Phosphoenolpyruvate:3-phosphoshikimate 5-O-(1-carboxyvinyl)-transferase, EC 2.5.1.19
   Phosphoenolpyruvate + 3-phosphoshikimate <-> Phosphate + 5-O--1-Carboxyvinyl-3-phosphoshikimate  (cytosol)
   Genes: EABAIN_09520

3. 5-O-(1-Carboxyvinyl)-3-phosphoshikimate phosphate-lyase (chorismate-forming), EC 4.2.3.5, 4.6.1.4
   5-O--1-Carboxyvinyl-3-phosphoshikimate -> Phosphate + Chorismate  (cytosol)
   Genes: EABAIN_09565

4. Shikimate:NADP+ 3-oxidoreductase, EC 1.1.1.25
   NADP + Shikimate <-> H+ + NADPH + 3-Dehydroshikimate  (cytosol)
   Genes: EABAIN_09590

5. Shikimate:NADP+ 5-oxidoreductase, EC 1.1.1.25
   NADP + Shikimate <-> H+ + NADPH + 5-Dehydroshikimate  (cytosol)
   Genes: EABAIN_09590

6. 3-Dehydroquinate hydro-lyase, EC 4.2.1.10
   5-Dehydroquinate -> H2O + 3-Dehydroshikimate  (cytosol)
   Genes: EABAIN_08860